One subsystem of 16bestgem Phytophthora infestans, a genome-scale metabolic model of Phytophthora infestans: 9 reactions and 33 genes.

reaction | equation | compartment | EC | gene rule | PMID
RXN-13443 | (5Z,8Z,11Z,14Z,17Z)-3-oxodocosapentaenoyl-CoA + NAD(P)H + H+ => (3R,5Z,8Z,11Z,14Z,17Z)-3-hydroxydocosapentaenoyl-CoA + NAD(P)+ | cytosol | - | (PITG_00127T0) or (PITG_02348T0 and PITG_02369T0) or (PITG_02348T0) | -
RXN-13444 | (3R,5Z,8Z,11Z,14Z,17Z)-3-hydroxydocosapentaenoyl-CoA => H2O + (2E,7Z,10Z,13Z,16Z,19Z)-docosahexaenoyl-CoA | cytosol | - | PITG_14831T0 | -
RXN-13445 | (2E,7Z,10Z,13Z,16Z,19Z)-docosahexaenoyl-CoA + a reduced two electron carrier => (7Z,10Z,13Z,16Z,19Z)-docosapentaenoyl-CoA + an oxidized electron carrier | cytosol | - | (PITG_07839T0) or (PITG_04333T0) or (PITG_18475T0) or (PITG_04335T0) | -
RXN-16129 | (9Z,12Z,15Z,18Z,21Z)-3-oxotetracosapentaenoyl-CoA + NADPH + H+ => (3R,9Z,12Z,15Z,18Z,21Z)-3-hydroxytetracosapentaenoyl-CoA + NADP+ | cytosol | - | (PITG_00127T0) or (PITG_02348T0 and PITG_02369T0) or (PITG_02348T0) | -
RXN-16130 | (3R,9Z,12Z,15Z,18Z,21Z)-3-hydroxytetracosapentaenoyl-CoA => (2E,9Z,12Z,15Z,18Z,21Z)-tetracosahexaenoyl-CoA + H2O | cytosol | - | PITG_14831T0 | -
RXN-16131 | (2E,9Z,12Z,15Z,18Z,21Z)-tetracosahexaenoyl-CoA + NADPH + H+ => (9Z,12Z,15Z,18Z,21Z)-tetracosapentaenoyl-CoA + NADP+ | cytosol | - | (PITG_04333T0) or (PITG_07839T0) or (PITG_04335T0) or (PITG_18475T0) | -
RXN-16134 | (6Z,9Z,12Z,15Z,18Z,21Z)-tetracosahexaenoyl-CoA + dioxygen => (2E,6Z,9Z,12Z,15Z,18Z,21Z)-tetracosaheptaenoyl-CoA + hydrogen peroxide | cytosol | - | (PITG_07953T0) or (PITG_05485T0 and PITG_05486T0) or (PITG_06755T0) or (PITG_00080T0) or (PITG_10305T0 and PITG_10443T0 and PITG_10437T0 and PITG_10309T0 and PITG_19252T0 and PITG_10430T0) or (PITG_10305T0 and PITG_19252T0 and PITG_10309T0) or (PITG_19253T0) | -
RXN-16135 | (2E,6Z,9Z,12Z,15Z,18Z,21Z)-tetracosaheptaenoyl-CoA + H2O => (3S,6Z,9Z,12Z,15Z,18Z,21Z)-3-hydroxytetracosahexaenoyl-CoA | cytosol | - | (PITG_17406T0) or (PITG_03865T0) or (PITG_01208T0) or (PITG_06693T0) or (PITG_02112T0) or (PITG_00264T0) or (PITG_17406T0 and PITG_02579T0) or (PITG_02853T0) or (PITG_02579T0) or (PITG_13257T0) | -
rxn07727 | (6Z,9Z,12Z,15Z,18Z,21Z)-3-oxotetracosahexaenoyl-CoA + CoA => (4Z,7Z,10Z,13Z,16Z,19Z)-docosahexaenoyl-CoA + acetyl-CoA | cytosol | - | (PITG_06674T0) or (PITG_07953T0) or (PITG_07197T0) or (PITG_01208T0) or (PITG_06693T0) or (PITG_06241T0) or (PITG_06674T0 and PITG_01783T0) | -

Subsystem: docosahexaenoate biosynthesis III (6-desaturase, mammals)